One subsystem of iYali4_cobra (edkerk/YarrowiaLipolytica-GEM), a genome-scale metabolic model of Yarrowia lipolytica CLIB122: 12 reactions and 17 genes.

1. catalase, EC 1.11.1.6
   2 hydrogen peroxide → 2 H2O + oxygen  (cytoplasm)
   Genes: YALI0E34265g or YALI0E34749g or YALI0F30987g

2. catalase, EC 1.11.1.6
   2 hydrogen peroxide → oxygen + 2 H2O  (peroxisome)
   Genes: YALI0E34265g or YALI0E34749g or YALI0F30987g

3. cis-aconitate(3-) to isocitrate, EC 4.2.1.3
   H2O + cis-aconitate ⇌ isocitrate  (mitochondrion)
   Genes: YALI0D09361g or YALI0E14949g

4. glycine cleavage system
   NAD + THF + L-glycine → H+ + NADH + CO2 + 5,10-methylenetetrahydrofolate + ammonium  (mitochondrion)
   Genes: YALI0E00242g and YALI0F02849g and YALI0D20768g and YALI0A09856g

5. isocitrate lyase, EC 4.1.3.1
   isocitrate → glyoxylate + succinate  (cytoplasm)
   Genes: YALI0C16885g or YALI0F31999g

6. malate synthase, EC 2.3.3.9
   H2O + acetyl-CoA + glyoxylate → H+ + CoA + (S)-malate  (cytoplasm)
   Genes: YALI0D19140g or YALI0E15708g

7. malate dehydrogenase, cytoplasmic, EC 1.1.1.37
   NAD + (S)-malate ⇌ H+ + NADH + oxaloacetate  (cytoplasm)
   Genes: YALI0E14190g

8. malate dehydrogenase, EC 1.1.1.37
   NAD + (S)-malate ⇌ H+ + NADH + oxaloacetate  (mitochondrion)
   Genes: YALI0D16753g or YALI0E14190g

9. citrate synthase, EC 2.3.3.1
   H2O + acetyl-CoA + oxaloacetate → H+ + CoA + citrate  (mitochondrion)
   Genes: YALI0E00638g or YALI0E02684g

10. malate synthase, EC 2.3.3.9
   acetyl-CoA + H2O + glyoxylate → H+ + CoA + (S)-malate  (peroxisome)
   Genes: YALI0D19140g or YALI0E15708g

11. malate dehydrogenase, peroxisomal, EC 1.1.1.37
   NAD + (S)-malate ⇌ H+ + NADH + oxaloacetate  (peroxisome)
   Genes: YALI0D16753g or YALI0E14190g

12. citrate synthase, peroxisomal, EC 2.3.3.1
   acetyl-CoA + oxaloacetate + H2O → H+ + CoA + citrate  (peroxisome)
   Genes: YALI0E00638g or YALI0E02684g

Subsystem: Glyoxylate and dicarboxylate metabolism